One subsystem of Path2Models BMID000000142040, a genome-scale metabolic model of Thermotoga petrophila (strain RKU-1 / ATCC BAA-488 / DSM 13995): 37 reactions and 45 genes.
The model assigns no subsystems; reactions are grouped by the KEGG pathway of their KEGG reaction, so a group may be only a fragment of its pathway. Arrows are two-way because the pipeline did not curate directions.

- H(+) + L-glutamine zwitterion + ADP + phosphate ⇌ NH4(+) + ATP + L-glutamate in the intracellular. L-Glutamate:ammonia ligase (ADP-forming) (EC 6.3.1.2), encoded by Tpet_1799 or MetaCyc_GHJI_1850_MONOMER.
- H2O + NAD(+) + L-glutamate ⇌ H(+) + NADH(2-) + NH4(+) + 2-oxoglutarate in the intracellular. L-glutamate:NAD+ oxidoreductase (deaminating) (EC 1.4.1.2, 1.4.1.3, 1.4.1.4), encoded by Tpet_1731 or Tpet_0994 or Tpet_1151 or Tpet_1516.
- H2O + NADP(+) + L-glutamate ⇌ H(+) + NH4(+) + 2-oxoglutarate + NADPH in the intracellular. L-Glutamate:NADP+ oxidoreductase (deaminating) (EC 1.4.1.13, 1.4.1.2, 1.4.1.3, 1.4.1.4), encoded by Tpet_1731 or Tpet_0994 or Tpet_1151 or Tpet_1516 or MetaCyc_GHJI_541_MONOMER or MetaCyc_GHJI_538_MONOMER.
- 2-oxoglutarate + N(2)-acetyl-L-ornithine zwitterion ⇌ 2-acetamido-5-oxopentanoate + L-glutamate in the intracellular. N2-Acetyl-L-ornithine:2-oxoglutarate aminotransferase (EC 2.6.1.11), encoded by Tpet_1072 or MetaCyc_GHJI_1104_MONOMER.
- H(+) + N-acetyl-L-gamma-glutamyl phosphate(3-) + NADPH ⇌ 2-acetamido-5-oxopentanoate + NADP(+) + phosphate in the intracellular. N-acetyl-L-glutamate-5-semialdehyde:NADP+ 5-oxidoreductase (phosphrylating) (EC 1.2.1.38), encoded by Tpet_1069 or MetaCyc_GHJI_1101_MONOMER.
- 2 H(+) + (S)-1-pyrroline-5-carboxylate + NADPH ⇌ L-proline + NADP(+) in the intracellular. L-Proline:NADP+ 5-oxidoreductase (EC 1.5.1.2), encoded by Tpet_0340 or MetaCyc_GHJI_346_MONOMER.
- H(+) + H(+) + NADPH + 1-pyrroline-3-hydroxy-5-carboxylate ⇌ NADP(+) + trans-4-hydroxy-L-proline zwitterion in the intracellular. trans-4-Hydroxy-L-proline:NADP+ 5-oxidoreductase (EC 1.5.1.12, 1.5.1.2), encoded by Tpet_0340.
- H(+) + H(+) + NADH(2-) + 1-pyrroline-3-hydroxy-5-carboxylate ⇌ NAD(+) + trans-4-hydroxy-L-proline zwitterion in the intracellular. trans-4-Hydroxy-L-proline:NAD+ 5-oxidoreductase (EC 1.5.1.12, 1.5.1.2), encoded by Tpet_0340.
- H(+) + FADH2 + 1-pyrroline-3-hydroxy-5-carboxylate ⇌ trans-4-hydroxy-L-proline zwitterion + FAD in the intracellular. trans-4-Hydroxy-L-proline:(acceptor) oxidoreductase (EC 1.5.-.-, 1.5.1.12, 1.5.99.8), encoded by Tpet_0340.
- H(+) + H(+) + NADH(2-) + (S)-1-pyrroline-5-carboxylate ⇌ L-proline + NAD(+) in the intracellular. L-Proline:NAD+ 5-oxidoreductase (EC 1.5.1.2, 1.5.99.8), encoded by Tpet_0340.
- H(+) + AH2 + (S)-1-pyrroline-5-carboxylate ⇌ L-proline + an oxidized electron acceptor in the intracellular. L-proline:(acceptor) oxidoreductase (EC 1.5.99.8), encoded by Tpet_0340.
- H(+) + L-gamma-glutamyl phosphate(2-) + NADPH ⇌ L-glutamic 5-semialdehyde zwitterion + NADP(+) + phosphate in the intracellular. L-glutamate-5-semialdehyde:NADP+ 5-oxidoreductase (phosphorylating) (EC 1.2.1.41), encoded by Tpet_0619 or MetaCyc_GHJI_635_MONOMER.
- H(+) + H2O + (S)-1-pyrroline-5-carboxylate ⇌ L-glutamic 5-semialdehyde zwitterion in the intracellular. R03314, no gene assigned.
- H(+) + 2 H2O + 2 L-citrulline zwitterion + 2 nitric oxide + NADP(+) ⇌ 2 H(+) + 2 N(omega)-hydroxyarginine + 2 dioxygen + NADPH in the intracellular. N-(omega)-Hydroxyarginine,NADPH:oxygen oxidoreductase (nitric-oxide-forming) (EC 1.14.13.165, 1.14.13.39), encoded by MetaCyc_GHJI_177_MONOMER.
- H(+) + dioxygen + NADPH + L-argininium(1+) ⇌ H(+) + N(omega)-hydroxyarginine + H2O + NADP(+) in the intracellular. L-Arginine,NADPH:oxygen oxidoreductase (N-(omega)-hydroxyarginine-forming) (EC 1.14.13.165, 1.14.13.39), encoded by MetaCyc_GHJI_177_MONOMER.
- 4 H2O + 2 L-citrulline zwitterion + 2 nitric oxide + 3 NADP(+) ⇌ H(+) + 4 dioxygen + 3 NADPH + 2 L-argininium(1+) in the intracellular. L-Arginine,NADPH:oxygen oxidoreductase (nitric-oxide-forming) (EC 1.14.13.165, 1.14.13.39), encoded by MetaCyc_GHJI_177_MONOMER.
- L-argininium(1+) + fumarate(2-) ⇌ (N(omega)-L-arginino)succinate(1-) in the intracellular. 2-(Nomega-L-arginino)succinate arginine-lyase (fumarate-forming) (EC 4.3.2.1), encoded by Tpet_1068 or MetaCyc_GHJI_1100_MONOMER.
- H(+) + diphosphate(3-) + AMP + (N(omega)-L-arginino)succinate(1-) ⇌ L-citrulline zwitterion + ATP + L-aspartate(1-) in the intracellular. L-Citrulline:L-aspartate ligase (AMP-forming) (EC 6.3.4.5), encoded by Tpet_1067 or MetaCyc_GHJI_1099_MONOMER.
- H(+) + L-citrulline zwitterion + phosphate ⇌ L-ornithinium(1+) + carbamoyl phosphate(2-) in the intracellular. Carbamoyl-phosphate:L-ornithine carbamoyltransferase (EC 2.1.3.3), encoded by Tpet_1646 or MetaCyc_GHJI_1697_MONOMER or MetaCyc_GHJI_1449_MONOMER.
- L-ornithinium(1+) + N-acetyl-L-glutamate(2-) ⇌ N(2)-acetyl-L-ornithine zwitterion + L-glutamate in the intracellular. N2-Acetyl-L-ornithine:L-glutamate N-acetyltransferase (EC 2.3.1.35), encoded by Tpet_1070 or MetaCyc_GHJI_1102_MONOMER.
- H2O + N(2)-acetyl-L-ornithine zwitterion ⇌ L-ornithinium(1+) + acetate in the intracellular. N2-Acetyl-L-ornithine amidohydrolase (EC 3.5.1.14, 3.5.1.16), encoded by Tpet_1070.
- H(+) + L-ornithinium(1+) ⇌ putrescine + CO(2) in the intracellular. L-ornithine carboxy-lyase (putrescine-forming) (EC 4.1.1.17), encoded by Tpet_0924.
- H(+) + S-adenosyl-L-methionine ⇌ CO(2) + S-adenosylmethioninaminium in the intracellular. S-adenosyl-L-methionine carboxy-lyase [(5-deoxy-5-adenosyl)(3-aminopropyl)methylsulfonium-forming] (EC 4.1.1.50), encoded by Tpet_0276 or MetaCyc_GHJI_281_MONOMER.
- H(+) + spermidine(3+) + 5'-S-methyl-5'-thioadenosine ⇌ putrescine + S-adenosylmethioninaminium in the intracellular. S-adenosylmethioninamine:putrescine 3-aminopropyltransferase (EC 2.5.1.16), encoded by Tpet_0277 or MetaCyc_GHJI_282_MONOMER.
- H(+) + 5'-S-methyl-5'-thioadenosine + spermine(4+) ⇌ spermidine(3+) + S-adenosylmethioninaminium in the intracellular. S-adenosylmethioninamine:spermidine 3-aminopropyltransferase (EC 2.5.1.16, 2.5.1.22), encoded by Tpet_0277.
- 2 H(+) + carbamoyl phosphate(2-) + ADP ⇌ CO(2) + NH4(+) + ATP in the intracellular. ATP:carbamate phosphotransferase (EC 2.7.2.2), no gene assigned.
- 3 H(+) + carbamoyl phosphate(2-) + 2 ADP + phosphate ⇌ CO(2) + NH4(+) + H2O + 2 ATP in the intracellular. Carbon-dioxide:ammonia ligase (ADP-forming,carbamate-phosphorylating) (EC 6.3.4.16), encoded by MetaCyc_GHJI_369_MONOMER.
- H2O + 4-guanidiniumylbutanamide(1+) ⇌ 4-guanidinobutanoic acid zwitterion + NH4(+) in the intracellular. 4-Guanidinobutanamide amidohydrolase (EC 3.5.1.4), encoded by Tpet_0805.
- H2O + L-glutamine zwitterion ⇌ NH4(+) + L-glutamate in the intracellular. L-Glutamine amidohydrolase (EC 1.4.1.13, 1.4.7.1, 3.5.1.2, 3.5.1.38, 4.3.3.6, 6.3.5.4, 6.3.5.5), encoded by Tpet_1799 or MetaCyc_GHJI_369_MONOMER or MetaCyc_GHJI_456_MONOMER or MetaCyc_GHJI_541_MONOMER or MetaCyc_GHJI_1744_MONOMER or MetaCyc_GHJI_368_MONOMER or MetaCyc_GHJI_538_MONOMER.
- H(+) + CoA + N-acetyl-L-glutamate(2-) ⇌ acetyl-CoA(4-) + L-glutamate in the intracellular. acetyl-CoA:L-glutamate N-acetyltransferase (EC 2.1.4.1, 2.3.1.1), encoded by Tpet_1070 or MetaCyc_GHJI_1102_MONOMER.
- 2-oxoglutarate + 4-hydroxy-L-glutamate(1-) ⇌ L-glutamate + D-4-hydroxy-2-oxoglutarate in the intracellular. L-erythro-4-hydroxyglutamate:2-oxoglutarate aminotransferase (EC 2.6.1.1, 2.6.1.23), encoded by Tpet_0994 or Tpet_1516.
- pyruvate + glyoxylate ⇌ D-4-hydroxy-2-oxoglutarate in the intracellular. D-4-Hydroxy-2-oxoglutarate glyoxylate-lyase (EC 4.1.1.3, 4.1.2.14, 4.1.3.16), encoded by Tpet_0047 or Tpet_0796 or Tpet_0858.
- 4-hydroxy-L-glutamate(1-) + oxaloacetate ⇌ D-4-hydroxy-2-oxoglutarate + D-aspartate(1-) in the intracellular. D-Aspartate:2-oxoglutarate aminotransferase (EC 2.6.1.21), encoded by Tpet_0994 or Tpet_1516.
- ATP + L-glutamate ⇌ L-gamma-glutamyl phosphate(2-) + ADP in the intracellular. ATP:L-glutamate 5-phosphotransferase (EC 2.7.2.11), encoded by Tpet_0618 or MetaCyc_GHJI_634_MONOMER.
- ATP + N-acetyl-L-glutamate(2-) ⇌ N-acetyl-L-gamma-glutamyl phosphate(3-) + ADP in the intracellular. ATP:N-acetyl-L-glutamate 5-phosphotransferase (EC 2.7.2.8), encoded by Tpet_1071 or MetaCyc_GHJI_1103_MONOMER.
- creatinine + H2O ⇌ creatine zwitterion in the intracellular. Creatinine amidohydrolase (EC 3.5.2.10), encoded by Tpet_0507 or MetaCyc_GHJI_521_MONOMER.
- H2O + creatine zwitterion ⇌ urea + sarcosine in the intracellular. Creatine amidinohydrolase (EC 3.5.3.3), no gene assigned.

Genes: Tpet_1067, MetaCyc_GHJI_1099_MONOMER, Tpet_1068, MetaCyc_GHJI_1100_MONOMER, Tpet_1731, Tpet_0994, Tpet_1151, Tpet_1516, MetaCyc_GHJI_541_MONOMER, MetaCyc_GHJI_538_MONOMER, Tpet_1799, MetaCyc_GHJI_1850_MONOMER, Tpet_0277, MetaCyc_GHJI_282_MONOMER, Tpet_0276, MetaCyc_GHJI_281_MONOMER, Tpet_1646, MetaCyc_GHJI_1697_MONOMER, MetaCyc_GHJI_1449_MONOMER, Tpet_1070, MetaCyc_GHJI_1102_MONOMER, Tpet_1071, MetaCyc_GHJI_1103_MONOMER, Tpet_1069, MetaCyc_GHJI_1101_MONOMER, Tpet_1072, MetaCyc_GHJI_1104_MONOMER, Tpet_0340, MetaCyc_GHJI_346_MONOMER, Tpet_0047, Tpet_0796, Tpet_0858, Tpet_0805, Tpet_0924, Tpet_0618, MetaCyc_GHJI_634_MONOMER, Tpet_0619, MetaCyc_GHJI_635_MONOMER, Tpet_0507, MetaCyc_GHJI_521_MONOMER, MetaCyc_GHJI_369_MONOMER, MetaCyc_GHJI_456_MONOMER, MetaCyc_GHJI_1744_MONOMER, MetaCyc_GHJI_368_MONOMER, MetaCyc_GHJI_177_MONOMER

Subsystem: Arginine and proline metabolism